D-Arginine and D-ornithine metabolism in Bacillus amyloliquefaciens TA208
Subsystem of Path2Models BMID000000140273, a genome-scale metabolic model of Bacillus amyloliquefaciens TA208. It holds 3 reactions and 1 gene.
The model assigns no subsystems; reactions are grouped by the KEGG pathway of their KEGG reaction, so a group may be only a fragment of its pathway. Arrows are two-way because the pipeline did not curate directions.

- D-argininium(1+) + a 2-oxocarboxylate <=> 5-guanidino-2-oxopentanoate + a D-amino acid in the intracellular. D-Arginine:2-oxoglutarate aminotransferase (EC 2.6.1.21), encoded by BAMTA208_04515. KEGG R02924.
- D-ornithinium(1+) + a 2-oxocarboxylate <=> 5-amino-2-oxopentanoic acid zwitterion + a D-amino acid in the intracellular. D-Ornithine:2-oxoglutarate aminotransferase (EC 2.6.1.21), encoded by BAMTA208_04515. KEGG R02459.
- NH4(+) + 5-amino-2-oxopentanoic acid zwitterion + hydrogen peroxide <=> D-ornithinium(1+) + H2O + dioxygen in the intracellular. D-Ornithine:oxygen oxidoreductase (deaminating) (EC 1.4.3.3), encoded by BAMTA208_04515. KEGG R02457.